iNL895_M (Fxe/biomodels): genome-scale metabolic model of Yarrowia lipolytica CLIB122
File iNL895_M.xml in the GitHub repository Fxe/biomodels.

The model has 1989 reactions, 1672 metabolites and 898 genes. Metabolites by compartment: cytoplasm 623, mitochondrion 311, endoplasmic reticulum 208, extracellular 174, lipid particle 95, peroxisome 77, Golgi 50, nucleus 49, cell envelope 47, vacuole 34, vacuolar membrane 3, endoplasmic reticulum membrane 1.
The model file names no subsystems; reactions are grouped by the subsystem or pathway that their identifiers have in BiGG, VMH, KEGG or MetaCyc, so a group may be only a fragment of its pathway.

Subsystems (reactions, genes):
- Reactions with no subsystem: 1293, 631
- Transport: 510, 285
- Exchange and demand reactions: 186, 0

Biomass reaction biomass production: 1.1358 (1->3)-beta-D-glucan + 0.001531 1-phosphatidyl-1D-myo-inositol + 14-demethyllanosterol + 0.35734 Ala-tRNA(Ala) + 0.051 AMP + 0.13579 Arg-tRNA(Arg) + 0.17152 Asn-tRNA(Asn) + 0.17152 Asp-tRNA(Asp) + 59.276 ATP + 0.05 CMP + 0.04288 Cys-tRNA(Cys) + 0.003587 dAMP + 0.002432 dCMP + 0.002432 dGMP + 0.003587 dTMP + episterol + 0.000125 ergosta-5,7,22,24(28)-tetraen-3beta-ol + 0.005603 ergosterol + 0.000812 ergosterol ester + 0.000206 fatty acid + 0.000114 fecosterol + 0.268 Gln-tRNA(Gln) + 0.268 Glu-tRNA(Glu) + Gly-tRNA(Gly) + 0.32518 L-glycine + 0.51852 glycogen + 0.051 GMP + 0.075041 His-tRNA(His) + 0.17152 Ile-tRNA(Ile) + lanosterol + 0.25014 Leu-tRNA(Leu) + 0.23942 Lys-tRNA(Lys) + 0.82099 mannan + 0.050027 Met-tRNA(Met) + 0.11435 Phe-tRNA(Phe) + 0.000373 phosphatidyl-L-serine + 0.002884 phosphatidylcholine + 0.000697 phosphatidylethanolamine + 0.12864 Pro-tRNA(Pro) + 0.0009 riboflavin + 0.25371 Ser-tRNA(Ser) + 0.02 sulphate + 0.19653 Thr-tRNA(Thr) + 0.000781 triglyceride + 0.028 Trp-tRNA(Trp) + 0.096481 Tyr-tRNA(Tyr) + 0.067 UMP + 0.25728 Val-tRNA(Val) + zymosterol + (1->6)-beta-D-glucan => 59.276 ADP + biomass + 59.305 phosphate + 0.35734 tRNA(Ala), ic + 0.13579 tRNA(Arg), ic + 0.17152 tRNA(Asn), ic + 0.17152 tRNA(Asp), ic + 0.04288 tRNA(Cys), ic + 0.268 tRNA(Gln), ic + 0.268 tRNA(Glu), ic + tRNA(Gly), ic + 0.075041 tRNA(His), ic + 0.17152 tRNA(Ile), ic + 0.25014 tRNA(Leu), ic + 0.23942 tRNA(Lys), ic + 0.050027 tRNA(Met), ic + 0.11435 tRNA(Phe), ic + 0.12864 tRNA(Pro), ic + 0.25371 tRNA(Ser), ic + 0.19653 tRNA(Thr), ic + 0.028 tRNA(Trp), ic + 0.096481 tRNA(Tyr), ic + 0.25728 tRNA(Val), ic